# Oxidative phosphorylation - Alteromonas sp. OM2203
KEGG pathway altz00190
Organism: Alteromonas sp. OM2203 (Prokaryotes > Bacteria > other Gammaproteobacteria > Alteromonas)
Projected from a reference pathway through KEGG orthologs, so not all of it need apply to this organism.
Only part of this genome's gene assignments is listed here.
Class: Metabolism > Energy metabolism

Reactions
- Succinate + Quinone => Fumarate + Hydroquinone. Quinone + Succinate <=> Hydroquinone + Fumarate (R02164, EC 1.3.5.1). Catalysed by succinate dehydrogenase flavoprotein subunit: sdhA (ACM0P2_10045); succinate dehydrogenase membrane anchor subunit: sdhD (ACM0P2_10040).

Other genes on the map
- ccoN (ACM0P2_10620): cytochrome c oxidase cbb3-type subunit I [K00404; EC 7.1.1.9]
- ccoO (ACM0P2_10625): cytochrome c oxidase cbb3-type subunit II [K00405]
- ccoP (ACM0P2_10635): cytochrome c oxidase cbb3-type subunit III [K00406]
- ACM0P2_10630: cbb3-type cytochrome oxidase subunit 3 [K00407]
- petA (ACM0P2_03520): ubiquinol-cytochrome c reductase iron-sulfur subunit [K00411; EC 7.1.1.8]
- cydX (ACM0P2_18610): cytochrome bd-I ubiquinol oxidase subunit X [K00424; EC 7.1.1.7]
- ACM0P2_00480: cytochrome ubiquinol oxidase subunit I [K00425; EC 7.1.1.7]
- ppk1 (ACM0P2_04180): polyphosphate kinase [K00937; EC 2.7.4.1]
- ppa (ACM0P2_01040): inorganic pyrophosphatase [K01507; EC 3.6.1.1]
- atpB (ACM0P2_19910): F-type H+-transporting ATPase subunit a [K02108]
- atpF (ACM0P2_19900): F-type H+-transporting ATPase subunit b [K02109]
- atpE (ACM0P2_19905): F-type H+-transporting ATPase subunit c [K02110]
- atpA (ACM0P2_19890): F-type H+/Na+-transporting ATPase subunit alpha [K02111; EC 7.1.2.2, 7.2.2.1]
- atpD (ACM0P2_19880): F-type H+/Na+-transporting ATPase subunit beta [K02112; EC 7.1.2.2, 7.2.2.1]
- atpH (ACM0P2_19895): F-type H+-transporting ATPase subunit delta [K02113]
- atpG (ACM0P2_19885): F-type H+-transporting ATPase subunit gamma [K02115]
- cyoE (ACM0P2_19015): heme o synthase [K02257; EC 2.5.1.141]
- cyoE (ACM0P2_19510): heme o synthase [K02257; EC 2.5.1.141]
- ctaD (ACM0P2_19545): cytochrome c oxidase subunit I [K02274; EC 7.1.1.9]
- coxB (ACM0P2_19550): cytochrome c oxidase subunit II [K02275; EC 7.1.1.9]
- cyoB (ACM0P2_19030): cytochrome o ubiquinol oxidase subunit I [K02298; EC 7.1.1.3]
- cyoD (ACM0P2_19020): cytochrome o ubiquinol oxidase subunit IV [K02300]

Modules complete in this genome
- Cytochrome c oxidase, cbb3-type (M00156)
- Succinate dehydrogenase, prokaryotes (M00149)
- Cytochrome bc1 complex respiratory unit (M00151)
- Cytochrome c oxidase, prokaryotes (M00155)
- F-type ATPase, prokaryotes and chloroplasts (M00157)
